Carbapenem biosynthesis - Rhodococcus sp. AH-ZY2
KEGG pathway rhoy00332
Organism: Rhodococcus sp. AH-ZY2 (Prokaryotes > Bacteria > Actinomycetota > Rhodococcus)
Projected from a reference pathway through KEGG orthologs, so not all of it need apply to this organism.
Class: Metabolism > Biosynthesis of other secondary metabolites

Carbapenems are broad-spectrum beta-lactam antibiotics, which are often considered as the antibiotics of last resort. A naturally occurring carbapenem, thienamycin, was first discovered in Streptomyces cattleya. This diagram shows how a simple carbapenem, carbapenem-3-carboxylate, is synthesized from malonyl-CoA and pyrroline-5-carboxylate. For structurally complex carbapenems, such as thienamycin, olivanic acid, epi-thienamycin and carbapenems of the OA-6129 group, uncertainty remains about the mechanism and timing for the inversion of the C-5 carbapenam bridgehead, the desaturation of the C-2/C-3 bond and the attachment of the C-2 and C-6 side chains.

## Reactions
  L-Glutamate => L-Glutamyl 5-phosphate. ATP + L-Glutamate <=> ADP + L-Glutamyl 5-phosphate (R00239, EC 2.7.2.11). Catalysed by glutamate 5-kinase: proB (QNA09_08655).
  L-Glutamyl 5-phosphate => L-Glutamate 5-semialdehyde. L-Glutamate 5-semialdehyde + Orthophosphate + NADP+ <=> L-Glutamyl 5-phosphate + NADPH + H+ (R03313, EC 1.2.1.41). Catalysed by glutamate-5-semialdehyde dehydrogenase: QNA09_13890.
